# Starch and Sucrose Metabolism (SMP0443224)

Organism: Escherichia coli (strain 55989 / EAEC)
Category: Metabolite Pathway / Metabolic
Propagated by homology from SMP0000958

## Description
The metabolism of starch and sucrose begins with D-fructose interacting with a D-glucose in a reversible reaction through a maltodextrin glucosidase resulting in a water molecule and a sucrose. D-fructose is phosphorylated through an ATP driven fructokinase resulting in the release of an ADP, a hydrogen ion and a Beta-D-fructofuranose 6-phosphate. This compound can also be introduced into the cytoplasm through either a mannose PTS permease or a hexose-6-phosphate:phosphate antiporter. The Beta-D-fructofuranose 6-phosphate is isomerized through a phosphoglucose isomerase resulting in a Beta-D-glucose 6-phosphate. This compound can also be incorporated by glucose PTS permease or a hexose-6-phosphate:phosphate antiporter. The beta-D-glucose 6 phosphate can also be produced by a D-glucose being phosphorylated by an ATP-driven glucokinase resulting in a ADP, a hydrogen ion and a Beta-D-glucose 6 phosphate. The beta-D-glucose can produce alpha-D-glucose-1-phosphate by two methods: 1.-Beta-D-glucose is isomerized into an alpha-D-Glucose 6-phosphate and then interacts in a reversible reaction through a phosphoglucomutase-1 resulting in a alpha-D-glucose-1-phosphate. 2.-Beta-D-glucose interacts with a putative beta-phosphoglucomutase resulting in a Beta-D-glucose 1-phosphate. Beta-D-glucose 1-phosphate can be incorporated into the cytoplasm through a glucose PTS permease. This compound is then isomerized into a Alpha-D-glucose-1-phosphate The beta-D-glucose can cycle back into a D-fructose by first interacting with D-fructose in a reversible reaction through a Polypeptide: predicted glucosyltransferase resulting in the release of a phosphate and a sucrose. The sucrose then interacts in a reversible reaction with a water molecule through a maltodextrin glucosidase resulting in a D-glucose and a D-fructose. Alpha-D-glucose-1-phosphate can produce glycogen in by two different sets of reactions: 1.-Alpha-D-glucose-1-phosphate interacts with a hydrogen ion and an ATP through a glucose-1-phosphate adenylyltransferase resulting in a pyrophosphate and an ADP-glucose. The ADP-glucose then interacts with an amylose through a glycogen synthase resulting in the release of an ADP and an Amylose. The amylose then interacts with 1,4-α-glucan branching enzyme resulting in glycogen 2.- Alpha-D-glucose-1-phosphate interacts with amylose through a maltodextrin phosphorylase resulting in a phosphate and a glycogen. Alpha-D-glucose-1-phosphate can also interacts with UDP-galactose through a galactose-1-phosphate uridylyltransferase resulting in a galactose 1-phosphate and a Uridine diphosphate glucose. The UDP-glucose then interacts with an alpha-D-glucose 6-phosphate through a trehalose-6-phosphate synthase resulting in a uridine 5'-diphosphate, a hydrogen ion and a Trehalose 6- phosphate. The latter compound can also be incorporated into the cytoplasm through a trehalose PTS permease. Trehalose interacts with a water molecule through a trehalose-6-phosphate phosphatase resulting in the release of a phosphate and an alpha,alpha-trehalose.The alpha,alpha-trehalose can also be obtained from glycogen being metabolized through a glycogen debranching enzyme resulting in a the alpha, alpha-trehalose. This compound ca then be hydrated through a cytoplasmic trehalase resulting in the release of an alpha-D-glucose and a beta-d-glucose. Alpha-D-glucose-1-phosphate can be metabolized to produce dTDP-Beta-L-rhamnose. This happens by Alpha-D-glucose-1-phosphate reacting with a dTTP and a hydrogen ion through a dTDP-glucose pyrophosphorylase resulting in the release of a pyrophosphate and a dTDP-alpha-D-glucose. This coumpound in turn reacts with a dTDP-glucose 4,6-dehydratase resulting in the release of a water molecule and a dTDP-4-dehydro-6-deoxy-alpha-D-glucopyranose. The latter compound reacts with a dTDP-4-dehydrorhamnose 3,5-epimerase resulting in the release of a dTDP-4-dehydro-beta-L-rhamnose. This compound in turn gets metabolized by a NADPH dependent dTDP-4-dehydrorhamnose reductase resulting in a release of a NADP and a dTDP-beta-L-rhamnose Glycogen is then metabolized by reacting with a phosphate through a glycogen phosphorylase resulting in a alpha-D-glucose-1-phosphate and a dextrin. The dextrin is then hydrated through a glycogen phosphorylase-limit dextrin α-1,6-glucohydrolase resulting in the release of a debranched limit dextrin and a maltotetraose. This compound can also be incorporated into the cytoplasm through a maltose ABC transporter. The maltotetraose interacts with a phosphate through a maltodextrin phosphorylase releasing a alpha-D-glucose-1-phosphate and a maltotriose. The maltotriose can also be incorporated through a maltose ABC transporter. The maltotriose can then interact with water through a maltodextrin glucosidase resulting in a D-glucose and a D-maltose. D-maltose can also be incorporated through a maltose ABC transporter The D-maltose can then interact with a maltotriose through a amylomaltase resulting in a maltotetraose and a D-glucose. The D-glucose is then phosphorylated through an ATP driven glucokinase resulting in a hydrogen ion, an ADP and a Beta-D-glucose 6-phosphate